Inorganic Ion Transport and Metabolism in Shewanella violacea DSS12
Subsystem of KBase model GCF_000091325.1, a genome-scale metabolic model of Shewanella violacea DSS12. It holds 8 reactions and 10 genes.
The model file names no subsystems; reactions are grouped by the subsystem or pathway that their identifiers have in BiGG, VMH, KEGG or MetaCyc, so a group may be only a fragment of its pathway.

- H+ [extracellular space] + Nitrite [extracellular space] <=> H+ [cytosol] + Nitrite [cytosol]. nitrite transport in via proton symport, reversible, encoded by SVI_RS12765.
- H2O [cytosol] + ATP [cytosol] + Cd2+ [cytosol] => ADP [cytosol] + Phosphate [cytosol] + H+ [cytosol] + Cd2+ [extracellular space]. Cadmium-translocating P-type ATPase (EC 3.6.3.3, 3.6.3.46, 3.A.3.-.-), encoded by SVI_RS14560.
- H2O [cytosol] + ATP [cytosol] + Fe2+ [extracellular space] => ADP [cytosol] + Phosphate [cytosol] + H+ [cytosol] + Fe2+ [cytosol]. iron (II) transport via ABC system, encoded by SVI_RS14175.
- H2O [cytosol] + ATP [cytosol] + Phosphate [extracellular space] <=> ADP [cytosol] + 2 Phosphate [cytosol] + H+ [cytosol]. phosphate-transporting ATPase (EC 3.6.3.27, 3.A.1.7.-, 7.3.2.1), encoded by SVI_RS14390 and SVI_RS14395 and SVI_RS14400 and SVI_RS05395.
- H2O [cytosol] + ATP [cytosol] + Zn2+ [extracellular space] => ADP [cytosol] + Phosphate [cytosol] + Zn2+ [cytosol] + H+ [cytosol]. zinc transport via ABC system (EC 3.A.1.15.-, 7.2.2.s), encoded by SVI_RS01635 and SVI_RS01630.
- H2O [cytosol] + ATP [cytosol] + Sulfate [extracellular space] => ADP [cytosol] + Phosphate [cytosol] + Sulfate [cytosol] + H+ [cytosol]. sulfate-transporting ATPase (EC 3.6.3.25), encoded by SVI_RS07790.
- H2O [cytosol] + ATP [cytosol] + fe3 [extracellular space] => ADP [cytosol] + Phosphate [cytosol] + H+ [cytosol] + fe3 [cytosol]. ATP phosphohydrolase (ferric-ion-transporting) (EC 3.6.3.30, 7.2.2.e), no gene assigned.
- H2O [cytosol] + ATP [cytosol] + Hg2+ [cytosol] => ADP [cytosol] + Phosphate [cytosol] + H+ [cytosol] + Hg2+ [extracellular space]. Mercury (Hg+2) ABC transporter, encoded by SVI_RS14560.